Biotin metabolism in Helicobacter cetorum (strain ATCC BAA-429 / MIT 00-7128)
Subsystem of Path2Models BMID000000142295, a genome-scale metabolic model of Helicobacter cetorum (strain ATCC BAA-429 / MIT 00-7128). It holds 16 reactions and 10 genes.
The model assigns no subsystems; reactions are grouped by the KEGG pathway of their KEGG reaction, so a group may be only a fragment of its pathway. Arrows are two-way because the pipeline did not curate directions.

1. Biotinyl-5'-AMP:apo-[carboxylase] ligase (AMP-forming) (MNXR48741_i), EC 6.3.4.10, 6.3.4.11, 6.3.4.15, 6.3.4.9
   H(+) + AMP + Holo-[carboxylase] <=> biotinyl-5'-AMP + Apo-[carboxylase]  (intracellular)
   Genes: HCW_08445

2. biotin:CoA ligase (AMP-forming) (MNXR934_i), EC 6.2.1.11, 6.3.4.10, 6.3.4.11, 6.3.4.15, 6.3.4.9
   H(+) + ATP + biotin <=> diphosphate(3-) + biotinyl-5'-AMP  (intracellular)
   Genes: HCW_08445

3. 7,8-Diaminononanoate:carbon-dioxide cyclo-ligase (MNXR1455_i), EC 6.3.3.3
   3 H(+) + dethiobiotin(1-) + ADP + phosphate <=> 7,8-diaminononanoate cation + CO(2) + ATP  (intracellular)
   Genes: HCW_00225

4. 6-Carboxyhexanoyl-CoA:L-alanine C-carboxyhexanoyltransferase (decarboxylating) (MNXR733_i), EC 2.3.1.47
   H(+) + L-alanine zwitterion + pimeloyl-CoA(5-) <=> 8-amino-7-oxononanoic acid zwitterion + CoA + CO(2)  (intracellular)
   Genes: HCW_06465

5. S-Adenosyl-L-methionine:8-amino-7-oxononanoate aminotransferase (MNXR700_i), EC 2.6.1.62
   8-amino-7-oxononanoic acid zwitterion + S-adenosyl-L-methionine <=> 7,8-diaminononanoate cation + S-adenosyl-4-methylthio-2-oxobutanoate  (intracellular)
   Genes: HCW_06955

6. RXN-11484.c (MNXR61376_i), EC 2.3.1.47
   8-amino-7-oxononanoic acid zwitterion + CO(2) + holo-[acyl-carrier protein] <=> Pimelyl-[acyl-carrier protein] + L-alanine zwitterion  (intracellular)
   Genes: HCW_06465

7. glutaryl-[acp]-methyl-ester:malonyl-[acyl-carrier protein] C-acyltransferase (decarboxylating) (MNXR61371_i), EC 2.3.1.179, 2.3.1.41
   CO(2) + holo-[acyl-carrier protein] + 3-Ketopimeloyl-[acp] methyl ester <=> carboxyacetyl-[acyl-carrier protein] + Glutaryl-[acp] methyl ester  (intracellular)
   Genes: HCW_06345

8. glutaryl-[acp]-methyl-ester:NADP+ oxidoreductase (MNXR61370_i), EC 1.3.1.10
   H(+) + NADPH + Enoylglutaryl-[acp] methyl ester <=> NADP(+) + Glutaryl-[acp] methyl ester  (intracellular)
   Genes: HCW_02995

9. 3-hydroxyglutaryl-[acp]-methyl-ester:NADP+ oxidoreductase (MNXR61368_i), EC 1.1.1.100
   H(+) + NADPH + 3-Ketoglutaryl-[acp] methyl ester <=> NADP(+) + 3-Hydroxyglutaryl-[acp] methyl ester  (intracellular)
   Genes: HCW_06335

10. 3-hydroxyglutaryl-[acp]-methyl-ester hydro-lyase (MNXR61369_i), EC 4.2.1.59
   H2O + Enoylglutaryl-[acp] methyl ester <=> 3-Hydroxyglutaryl-[acp] methyl ester  (intracellular)
   Genes: HCW_01095

11. 3-hydroxypimeloyl-[acp]-methyl-ester:NADP+ oxidoreductase (MNXR61372_i), EC 1.1.1.100
   H(+) + NADPH + 3-Ketopimeloyl-[acp] methyl ester <=> NADP(+) + 3-Hydroxypimeloyl-[acp] methyl ester  (intracellular)
   Genes: HCW_06335

12. 3-hydroxypimeloyl-[acp]-methyl-ester hydro-lyase (MNXR61373_i), EC 4.2.1.59
   H2O + Enoylpimeloyl-[acp] methyl ester <=> 3-Hydroxypimeloyl-[acp] methyl ester  (intracellular)
   Genes: HCW_01095

13. pimelyl-[acyl-carrier protein]-methyl-ester:NADP+ oxidoreductase (MNXR61374_i), EC 1.3.1.10
   H(+) + NADPH + Enoylpimeloyl-[acp] methyl ester <=> Pimelyl-[acyl-carrier protein] methyl ester + NADP(+)  (intracellular)
   Genes: HCW_02995

14. S-adenosyl-L-methionine:malonyl-CoA O-methyltransferase (MNXR61181_i), EC 2.1.1.197
   H(+) + S-adenosyl-L-homocysteine + Malonyl-[acp] methyl ester <=> S-adenosyl-L-methionine + carboxyacetyl-[acyl-carrier protein]  (intracellular)
   Genes: HCW_02160

15. dethiobiotin:sulfur sulfurtransferase (MNXR59220_i), EC 2.8.1.6
   2 H(+) + dethiobiotin(1-) + 2 S-adenosyl-L-methionine + 2 e(-) + a sulfur acceptor <=> biotin + 2 5'-deoxyadenosine + 2 L-methionine zwitterion  (intracellular)
   Genes: HCW_01600

16. malonyl-[acyl-carrier protein]-methyl-ester:malonyl-[acyl-carrier protein] C-acyltransferase (MNXR61367_i), EC 2.3.1.179, 2.3.1.41
   CO(2) + holo-[acyl-carrier protein] + 3-Ketoglutaryl-[acp] methyl ester <=> carboxyacetyl-[acyl-carrier protein] + Malonyl-[acp] methyl ester  (intracellular)
   Genes: HCW_06345

Genes: HCW_08445, HCW_01600, HCW_00225, HCW_06955, HCW_06465, HCW_02160, HCW_06335, HCW_01095, HCW_02995, HCW_06345